Vitamin B6 metabolism in Salmonella enterica subsp enterica serovar Dublin str SL1438
Subsystem of AGORA2 Salmonella enterica subsp enterica serovar Dublin str SL1438, a genome-scale metabolic model of Salmonella enterica subsp enterica serovar Dublin str SL1438, version 2.01. It holds 14 reactions and 20 genes.

- D-Erythrose 4-phosphate + H2O + NAD+ <=> 4-Phospho-D-erythronate + 2 H+ + NADH in the cytosol. Erythrose 4-phosphate dehydrogenase (EC 1.2.1.72), encoded by SEEDSL_RS35315 or (WP_000218333.1 or SEEDSL_RS41505).
- 4-Phospho-D-erythronate + NAD+ <=> H+ + NADH + 2-Oxo-3-hydroxy-4-phosphobutanoate in the cytosol. Erythronate 4-phosphate (4per) dehydrogenase (EC 1.1.1.290), encoded by 687915.3.3499_4.peg or 687915.3.4221_3.peg.
- L-glutamate + 2-Oxo-3-hydroxy-4-phosphobutanoate <=> 2-Oxoglutarate + O-Phospho-4-hydroxy-L-threonine in the cytosol. O-Phospho-4-hydroxy-L-threonine:2-oxoglutarate aminotransferase (EC 2.6.1.52), encoded by 687915.3.488.peg.
- H2O + O-Phospho-4-hydroxy-L-threonine => 4-Hydroxy-L-threonine + phosphate in the cytosol. 4-Hydroxy-L-threonine synthase (EC 4.2.3.1), encoded by SEEDSL_RS25970 or WP_000781099.1.
- NAD+ + O-Phospho-4-hydroxy-L-threonine <=> 2-Amino-3-oxo-4-phosphonooxybutyrate + H+ + NADH in the cytosol. NAD-dependent threonine 4-phosphate dehydrogenase (EC 1.1.1.262), encoded by 687915.3.4728_6.peg.
- 2-Amino-3-oxo-4-phosphonooxybutyrate + H+ => 3-Amino-2-oxopropyl phosphate + CO2 in the cytosol. 4-hydroxythreonine-4-phosphate dehydrogenase (EC 1.1.1.262), encoded by SEEDSL_RS47155 or SEEDSL_RS46785.
- 3-Amino-2-oxopropyl phosphate + 1-deoxy-D-xylulose 5-phosphate => 2 H2O + H+ + Pyridoxine 5-phosphate + phosphate in the cytosol. pyridoxine 5-phosphate synthase (EC 2.6.99.2), encoded by 687915.3.878.peg.
- O2 + Pyridoxine 5-phosphate => Hydrogen peroxide + Pyridoxal 5-phosphate in the cytosol. Pyridoxine 5-Phosphate Oxidase (EC 1.4.3.5), encoded by 687915.3.1969.peg.
- NAD+ + Pyridoxine 5-phosphate => H+ + NADH + Pyridoxal 5-phosphate in the cytosol. pyridoxine 5-phosphate oxidase (anaerboic (EC 1.4.3.5), no gene assigned.
- NAD+ + O-Phospho-4-hydroxy-L-threonine <=> 3-Amino-2-oxopropyl phosphate + CO2 + NADH in the cytosol. 4-(phosphonooxy)threonine:NAD oxidoreductase, encoded by SEEDSL_RS47155 or SEEDSL_RS46785.
- ATP + Pyridoxamine => ADP + H+ + Pyridoxamine 5-phosphate in the cytosol. Pyridoxamine Kinase (EC 2.7.1.35), encoded by SEEDSL_RS44505 or (SEEDSL_RS25975 or WP_000241691.1).
- H2O + O2 + Pyridoxamine 5-phosphate => Hydrogen peroxide + Ammonium + Pyridoxal 5-phosphate in the cytosol. Pyridoxamine 5-Phosphate Oxidase (EC 1.4.3.5), encoded by SEEDSL_RS34510.
- ATP + Pyridoxal => ADP + H+ + Pyridoxal 5-phosphate in the cytosol. Pyridoxal Kinase (EC 2.7.1.35), encoded by 687915.3.1966_11.peg or 687915.3.1967_11.peg or 687915.3.4149_11.peg.
- ATP + Pyridoxine => ADP + H+ + Pyridoxine 5-phosphate in the cytosol. Pyridoxine Kinase (EC 2.7.1.35), encoded by SEEDSL_RS44505 or (SEEDSL_RS25975 or WP_000241691.1).

Genes: SEEDSL_RS25970, WP_000781099.1, SEEDSL_RS47155, SEEDSL_RS46785, SEEDSL_RS35315, WP_000218333.1, SEEDSL_RS41505, 687915.3.488.peg, 687915.3.1969.peg, 687915.3.878.peg, 687915.3.3499_4.peg, 687915.3.4221_3.peg, 687915.3.4728_6.peg, SEEDSL_RS34510, SEEDSL_RS44505, SEEDSL_RS25975, WP_000241691.1, 687915.3.1966_11.peg, 687915.3.1967_11.peg, 687915.3.4149_11.peg